One subsystem of AGORA2 Enterococcus faecium EnGen0377, a genome-scale metabolic model of Enterococcus faecium EnGen0377, version 2.01: 5 reactions and 8 genes.

1. GD1b synthase
   CMP-N-acetyl-beta-neuraminate(2-) + ganglioside GM1 ⇌ CMP + GD1b + H+  (cytosol)
   Genes: I577_RS04640

2. GD2 synthase
   N-Acetyl-D-galactosaminyl-1,4-beta-N-acetylneuraminyl-2,3-alpha-D- galactosyl-1,4-beta-D-glucosylceramide + CMP-N-acetyl-beta-neuraminate(2-) ⇌ CMP + GD2 + H+  (cytosol)
   Genes: I577_RS04640

3. GQ1 synthase
   CMP-N-acetyl-beta-neuraminate(2-) + GT1a ⇌ CMP + GQ1 + H+  (cytosol)
   Genes: I577_RS04640

4. GT1b synthase
   CMP-N-acetyl-beta-neuraminate(2-) + N-acetylneuraminosyl-D-galactosyl-N-acetyl-D-galactosaminyl-(N-acetylneuraminosyl)-D-galactosyl-D-glucosylceramide dianion ⇌ CMP + GT1b + H+  (cytosol)
   Genes: I577_RS04640

5. Sialidase, Cytosol (Neu2)
   GT1b + H2O → N-acetylneuraminate + GD1b  (cytosol)
   Genes: I577_RS10755 or I577_RS06760 or I577_RS17440 or I577_RS05345 or I577_RS05515 or WP_002296776.1 or WP_002287583.1
   MetaNetX MNXR85310

Genes: I577_RS04640, I577_RS10755, I577_RS06760, I577_RS17440, I577_RS05345, I577_RS05515, WP_002296776.1, WP_002287583.1

Subsystem: O-glycan degradation